Cell wall biosynthesis in Escherichia coli DEC4A
Subsystem of AGORA2 Escherichia coli DEC4A, a genome-scale metabolic model of Escherichia coli DEC4A, version 2.01. It holds 39 reactions and 37 genes.

1. R07384 (CDPEAS)
   CMP + 2 proton + Plasmenylethanolamine <-> 1-Alkenyl-2-acylglycerol + CDP-ethanolamine(1-)  (cytosol)
   Genes: BD60_RS00895 or WP_000964134.1

2. Ethanolamine ammonia-lyase (ETHAAL), EC 4.3.1.7
   Ethanolamine -> Acetaldehyde + Ammonium  (cytosol)
   Genes: (WP_000769961.1 or BD60_RS10695) or (WP_000372370.1 or BD60_RS10700) or (BD60_RS18120 or WP_000423729.1)

3. Ethanolamine phosphorylase (ETHAP), EC 4.99.1.-
   Ethanolamine + hydrogenphosphate -> (2-Aminoethyl)phosphonate + Hydrogen peroxide  (cytosol)
   Genes: BD60_RS06605

4. glucosamine-1-phosphate N-acetyltransferase (G1PACT), EC 2.3.1.157
   Acetyl-CoA + D-Glucosamine 1-phosphate -> N-Acetyl-D-glucosamine 1-phosphate + Coenzyme A + proton  (cytosol)
   Genes: 868149.3.4155_5_4.peg

5. glutamine synthetase (uaaAgld) (GLNSP1), EC 6.3.1.2
   ATP + Ammonium + Undecaprenyl-diphospho-N-acetylmuramoyl-(N-acetylglucosamine)-L-alanyl-D-glutamyl-L-lysyl-D-alanyl-D-alanine -> ADP + proton + hydrogenphosphate + Undecaprenyl-diphospho-N-acetylmuramoyl-(N-acetylglucosamine)-L-alanyl-D-glutaminyl-L-lysyl-D-alanyl-D-alanine  (cytosol)
   Genes: BD60_RS03765

6. 3-hydroxybutyryl-CoA dehydrogenase (HBCD), EC 1.1.1.157
   3-hydroxyadipyl-CoA + Nicotinamide adenine dinucleotide -> 2 proton + Nicotinamide adenine dinucleotide - reduced + 3-Oxoadipyl-CoA  (cytosol)

7. Hexadecanoyl(palmitoyl)-glycerol-3-phosphate O-acyltransferase (HDG3PACT)
   Glycerol 3-phosphate + fa6coa,Iso-C16:0 CoA Isohexadecanoyl-CoA <-> 1-hexadecanoyl-sn-glycerol 3-phosphate + Coenzyme A  (cytosol)
   Genes: (BD60_RS15945 or WP_001272796.1) or (BD60_RS07780 and BD60_RS18545)

8. phosphoglucosamine mutase (PGAMT), EC 5.4.2.10
   D-Glucosamine 1-phosphate <-> D-Glucosamine 6-phosphate  (cytosol)
   Genes: 868149.3.3843_3.peg

9. Stearoyl-glycerol-3-phosphate O-acyltransferase (SGAT)
   Glycerol 3-phosphate + Stearoyl-CoA (n-C18:0CoA) -> 1-octadecanoyl-sn-glycerol 3-phosphate + Coenzyme A  (cytosol)
   Genes: (BD60_RS15945 or WP_001272796.1) or (BD60_RS07780 and BD60_RS18545)

10. Tetradecanoyl-CoA(myristoyl)-glycerol-3-phosphate O-acyltransferase (TDG3PACT)
   Glycerol 3-phosphate + Tetradecanoyl-CoA (n-C14:0CoA) <-> 1-tetradecanoyl-sn-glycerol 3-phosphate + Coenzyme A  (cytosol)
   Genes: (BD60_RS15945 or WP_001272796.1) or (BD60_RS18545 and BD60_RS07780)

11. dTDP-4-amino-4,6-dideoxy-D-glucose transaminase (TDPAGTA), EC 2.6.1.59
   dTDP-4-dehydro-6-deoxy-alpha-D-glucose(2-) + L-glutamate -> 2-Oxoglutarate + dTDP-4-amino-4,6-dideoxy-D-galactose  (cytosol)
   Genes: BD60_RS04175

12. dTDP-4-amino-4,6-dideoxy-D-glucose acetyltransferase (TDPADGAT), EC 2.3.1.210
   Acetyl-CoA + dTDP-4-amino-4,6-dideoxy-D-galactose -> Coenzyme A + dTDP-4-acetamido-4,6-dideoxy-D-galactose + proton  (cytosol)
   Genes: BD60_RS04180

13. DTDP-4-Dehydrorhamnose 3, 5-Epimerase (TDPDRE), EC 5.1.3.13
   dTDP-4-dehydro-6-deoxy-alpha-D-glucose(2-) -> dTDP-4-dehydro-6-deoxy-L-mannose(2-)  (cytosol)

14. myristoyl-lipoteichoic acid synthesis (n=24), linked, N-acetylglucosamine substituted (TECA5S140), EC 2.7.8.-
   Myristoyllipoteichoic acid (n=24), linked, unsubstituted + 24 UDP-N-acetyl-alpha-D-glucosamine(2-) <-> 24 proton + Myristoyllipoteichoic acid (n=24), linked, N-acetyl-D-glucosamine + 24 UDP  (cytosol)
   Genes: BD60_RS04210

15. palmitoyl-lipoteichoic acid synthesis (n=24), linked, N-acetylglucosamine substituted (TECA5S160), EC 2.7.8.-
   Palmitoyllipoteichoic acid (n=24), linked, unsubstituted + 24 UDP-N-acetyl-alpha-D-glucosamine(2-) <-> 24 proton + Palmitoyllipoteichoic acid (n=24), linked, N-acetyl-D-glucosamine + 24 UDP  (cytosol)
   Genes: BD60_RS04210

16. stearoyl-lipoteichoic acid synthesis (n=24), linked, N-acetylglucosamine substituted (TECA5S180), EC 2.7.8.-
   Stearoyllipoteichoic acid (n=24), linked, unsubstituted + 24 UDP-N-acetyl-alpha-D-glucosamine(2-) <-> 24 proton + Stearoyllipoteichoic acid (n=24), linked, N-acetyl-D-glucosamine + 24 UDP  (cytosol)
   Genes: BD60_RS04210

17. anteisopentadecanoyl-lipoteichoic acid synthesis (n=24), linked, N-acetylglucosamine substituted (TECA5SAI15), EC 2.7.8.-
   Anteisopentadecanoyllipoteichoic acid (n=24), linked, unsubstituted + 24 UDP-N-acetyl-alpha-D-glucosamine(2-) <-> Anteisopentadecanoyllipoteichoic acid (n=24), linked, N-acetyl-D-glucosamine + 24 proton + 24 UDP  (cytosol)
   Genes: BD60_RS04210

18. anteisoheptadecanoyl-lipoteichoic acid synthesis (n=24), linked, N-acetylglucosamine substituted (TECA5SAI17), EC 2.7.8.-
   Anteisoheptadecanoyllipoteichoic acid (n=24), linked, unsubstituted + 24 UDP-N-acetyl-alpha-D-glucosamine(2-) <-> Anteisoheptadecanoyllipoteichoic acid (n=24), linked, N-acetyl-D-glucosamine + 24 proton + 24 UDP  (cytosol)
   Genes: BD60_RS04210

19. isotetradecanoyl-lipoteichoic acid synthesis (n=24), linked, N-acetylglucosamine substituted (TECA5SI14), EC 2.7.8.-
   Isotetradecanoyllipoteichoic acid (n=24), linked, unsubstituted + 24 UDP-N-acetyl-alpha-D-glucosamine(2-) <-> 24 proton + Isotetradecanoyllipoteichoic acid (n=24), linked, N-acetyl-D-glucosamine + 24 UDP  (cytosol)
   Genes: BD60_RS04210

20. isopentadecanoyl-lipoteichoic acid synthesis (n=24), linked, N-acetylglucosamine substituted (TECA5SI15), EC 2.7.8.-
   Isopentadecanoyllipoteichoic acid (n=24), linked, unsubstituted + 24 UDP-N-acetyl-alpha-D-glucosamine(2-) <-> 24 proton + Isopentadecanoyllipoteichoic acid (n=24), linked, N-acetyl-D-glucosamine + 24 UDP  (cytosol)
   Genes: BD60_RS04210

21. isohexadecanoyl-lipoteichoic acid synthesis (n=24), linked, N-acetylglucosamine substituted (TECA5SI16), EC 2.7.8.-
   Isohexadecanoyllipoteichoic acid (n=24), linked, unsubstituted + 24 UDP-N-acetyl-alpha-D-glucosamine(2-) <-> 24 proton + Isohexadecanoyllipoteichoic acid (n=24), linked, N-acetyl-D-glucosamine + 24 UDP  (cytosol)
   Genes: BD60_RS04210

22. isoheptadecanoyl-lipoteichoic acid synthesis (n=24), linked, N-acetylglucosamine substituted (TECA5SI17), EC 2.7.8.-
   Isoheptadecanoyllipoteichoic acid (n=24), linked, unsubstituted + 24 UDP-N-acetyl-alpha-D-glucosamine(2-) <-> 24 proton + Isoheptadecanoyllipoteichoic acid (n=24), linked, N-acetyl-D-glucosamine + 24 UDP  (cytosol)
   Genes: BD60_RS04210

23. UDP-N-acetylenolpyruvoylglucosamine reductase (UAPGR), EC 1.1.1.158
   proton + Nicotinamide adenine dinucleotide phosphate - reduced + UDP-N-acetyl-3-O-(1-carboxyvinyl)-D-glucosamine -> Nicotinamide adenine dinucleotide phosphate + UDP-N-acetylmuramate  (cytosol)
   Genes: BD60_RS03150 or WP_001016661.1

24. UDP-N-acetylmuramoyl-L-alanine synthetase (UAMAS), EC 6.3.2.8
   L-alanine + ATP + UDP-N-acetylmuramate -> ADP + proton + hydrogenphosphate + UDP-N-acetylmuramoyl-L-alanine  (cytosol)
   Genes: BD60_RS00875 or (WP_000044849.1 or WP_000919231.1)

25. UDP-N-acetylmuramoyl-L-alanyl-D-glutamate synthetase (UAMAGS), EC 6.3.2.9
   ATP + D-Glutamate + UDP-N-acetylmuramoyl-L-alanine -> ADP + proton + hydrogenphosphate + UDP-N-acetylmuramoyl-L-alanyl-D-glutamate  (cytosol)
   Genes: BD60_RS00890

26. UDP-N-acetylmuramoyl-L-alanyl-D-glutamate:L-lysine ligase (AMAGLL)
   ATP + L-lysine + UDP-N-acetylmuramoyl-L-alanyl-D-glutamate <-> ADP + proton + hydrogenphosphate + UDP-N-acetylmuramoyl-L-alanyl-alpha-D-glutamyl-L-lysine  (cytosol)
   Genes: BD60_RS08515 or WP_000192748.1

27. UDP-N-acetylmuramoyl-L-alanyl-D-glutamyl-meso-2,6-diaminopimelate synthetase (UAAGDS), EC 6.3.2.13
   meso-2,6-Diaminoheptanedioate + ATP + UDP-N-acetylmuramoyl-L-alanyl-D-glutamate -> ADP + proton + hydrogenphosphate + UDP-N-acetylmuramoyl-L-alanyl-D-gamma-glutamyl-meso-2,6-diaminopimelate  (cytosol)
   Genes: BD60_RS00905

28. UDP-N-acetylmuramoyl-L-alanyl-D-glutamyl-meso-2,6-diaminopimeloyl-D-alanyl-D-alanine synthetase (UGMDDS), EC 6.3.2.15
   D-Alanyl-D-alanine + ATP + UDP-N-acetylmuramoyl-L-alanyl-D-gamma-glutamyl-meso-2,6-diaminopimelate -> ADP + proton + hydrogenphosphate + UDP-N-acetylmuramoyl-L-alanyl-D-glutamyl-meso-2,6-diaminopimeloyl-D-alanyl-D-alanine  (cytosol)

29. phospho-N-acetylmuramoyl-pentapeptide-transferase (meso-2,6-diaminopimelate) (PAPPT3), EC 2.7.8.13
   Undecaprenyl phosphate + UDP-N-acetylmuramoyl-L-alanyl-D-glutamyl-meso-2,6-diaminopimeloyl-D-alanyl-D-alanine -> Undecaprenyl-diphospho-N-acetylmuramoyl-L-alanyl-D-glutamyl-meso-2,6-diaminopimeloyl-D-alanyl-D-alanine + UMP  (cytosol)
   Genes: BD60_RS00895 or WP_000964134.1

30. UDP-N-acetylglucosamine-N-acetylmuramyl-(pentapeptide)pyrophosphoryl-undecaprenol N-acetylglucosamine transferase (UAGPT3), EC 2.4.1.227
   UDP-N-acetyl-alpha-D-glucosamine(2-) + Undecaprenyl-diphospho-N-acetylmuramoyl-L-alanyl-D-glutamyl-meso-2,6-diaminopimeloyl-D-alanyl-D-alanine -> proton + Undecaprenyl-diphospho-N-acetylmuramoyl-(N-acetylglucosamine)-L-ala-D-glu-meso-2,6-diaminopimeloyl-D-ala-D-ala + UDP  (cytosol)
   Genes: WP_001275836.1 or BD60_RS00880

31. glutamine synthetase (uaagmda) (GLNSP3), EC 6.3.1.2
   ATP + Ammonium + Undecaprenyl-diphospho-N-acetylmuramoyl-(N-acetylglucosamine)-L-ala-D-glu-meso-2,6-diaminopimeloyl-D-ala-D-ala -> ADP + proton + hydrogenphosphate + Undecaprenyl-diphospho-N-acetylmuramoyl-(N-acetylglucosamine)-L-alanyl-D-glutaminyl-meso-2,6-diaminopimeloyl-D-alanyl-D-alanine  (cytosol)
   Genes: BD60_RS03765

32. Peptidoglycan subunit synthesis (PEPGLY)
   Peptidoglycan polymer (n-1 subunits) + proton + Undecaprenyl-diphospho-N-acetylmuramoyl-(N-acetylglucosamine)-L-ala-D-glu-meso-2,6-diaminopimeloyl-D-ala-D-ala -> Peptidoglycan polymer (n subunits) + Carbon dioxide + Undecaprenyl diphosphate  (cytosol)
   Genes: BD60_RS24230 or BD60_RS06510

33. undecaprenyl-diphosphatase (UDCPDP), EC 3.6.1.27
   Water + Undecaprenyl diphosphate -> proton + hydrogenphosphate + Undecaprenyl phosphate  (cytosol)
   Genes: WP_001281927.1 or WP_001301859.1 or BD60_RS07790

34. UDP-N-acetylglucosamine:undecaprenylphosphate N-acetylglucosamine -1-phosphate transferase (ACGAMT), EC 2.7.8.33
   UDP-N-acetyl-alpha-D-glucosamine(2-) + Undecaprenyl phosphate -> UMP + Undecaprenyl diphospho N-acetyl-glucosamine  (cytosol)
   Genes: BD60_RS04210

35. phospho-N-acetylmuramoyl-pentapeptide-transferase (gamma-glutamate) (PAPPT2), EC 2.7.8.13
   UDP-N-acetylmuramoyl-L-alanyl-gamma-D-glutamyl-L-lysyl-D-alanyl-D-alanine + Undecaprenyl phosphate -> Undecaprenyl-diphospho-N-acetylmuramoyl-L-alanyl-gamma-D-glutamyl-L-lysyl-D-alanyl-D-alanine + UMP  (cytosol)
   Genes: BD60_RS00895 or WP_000964134.1

36. UDP-N-acetylglucosamine-N-acetylmuramyl-(pentapeptide)pyrophosphoryl-undecaprenol N-acetylglucosamine transferase (UAGPT2), EC 2.4.1.227
   Undecaprenyl-diphospho-N-acetylmuramoyl-L-alanyl-gamma-D-glutamyl-L-lysyl-D-alanyl-D-alanine + UDP-N-acetyl-alpha-D-glucosamine(2-) -> proton + Undecaprenyl-diphospho-N-acetylmuramoyl-(N-acetylglucosamine)-L-alanyl-gamma-D-glutamyl-L-lysyl-D-alanyl-D-alanine + UDP  (cytosol)
   Genes: WP_001275836.1 or BD60_RS00880

37. glutamine synthetase (uaaGgla) (GLNSP2), EC 6.3.1.2
   ATP + Ammonium + Undecaprenyl-diphospho-N-acetylmuramoyl-(N-acetylglucosamine)-L-alanyl-gamma-D-glutamyl-L-lysyl-D-alanyl-D-alanine -> ADP + proton + hydrogenphosphate + Undecaprenyl-diphospho-N-acetylmuramoyl-(N-acetylglucosamine)-L-alanyl-D-isoglutaminyl-L-lysyl-D-alanyl-D-alanine  (cytosol)
   Genes: BD60_RS03765

38. Undecaprenyl diphosphate synthase (UDCPDPS), EC 2.5.1.31
   Farnesyl diphosphate + 8 Isopentenyl diphosphate -> 8 Diphosphate + Undecaprenyl diphosphate  (cytosol)
   Genes: BD60_RS24120

39. URFGTT, EC 2.1.1.-
   2-Octaprenyl-6-methoxy-1,4-benzoquinone + S-Adenosyl-L-methionine -> 2-Octaprenyl-3-methyl-6-methoxy-1,4-benzoquinone + S-Adenosyl-L-homocysteine + proton  (cytosol)
   Genes: 868149.3.4253_13.peg

Genes: BD60_RS04210, BD60_RS08515, WP_000192748.1, BD60_RS00895, WP_000964134.1, WP_000769961.1, BD60_RS10695, WP_000372370.1, BD60_RS10700, BD60_RS18120, WP_000423729.1, BD60_RS06605, 868149.3.4155_5_4.peg, BD60_RS03765, BD60_RS15945, WP_001272796.1, BD60_RS07780, BD60_RS18545, BD60_RS24230, BD60_RS06510, 868149.3.3843_3.peg, BD60_RS04180, BD60_RS04175, BD60_RS00905, WP_001275836.1, BD60_RS00880, BD60_RS00890, BD60_RS00875, WP_000044849.1, WP_000919231.1, BD60_RS03150, WP_001016661.1, WP_001281927.1, WP_001301859.1, BD60_RS07790, BD60_RS24120, 868149.3.4253_13.peg